Path2Models BMID000000140527: Reactions with no subsystem (part 1 of 5)
Organism: Corynebacterium glutamicum (strain ATCC 13032 / DSM 20300 / JCM 1318 / LMG 3730 / NCIMB 10025)
738 reactions and 440 genes.

1. Cystathionine L-homocysteine-lyase (deaminating), EC 4.4.1.8
   H2O + cystathionine <=> homocysteine zwitterion + NH4(+) + pyruvate  (intracellular)
   Genes: CGL_RS11445

2. MNXR24220_i, EC 1.7.2.2
   7 H(+) + nitrite + 6 a reduced cytochrome c552 <=> 6 an oxidized cytochrome c552 + NH4(+) + 2 H2O  (intracellular)
   Genes: MetaCyc_GJDM_2797_MONOMER

3. MNXR61471_i, EC 1.7.2.2
   7 H(+) + nitrite + 6 a reduced c-type cytochrome <=> NH4(+) + 2 H2O + 6 ferricytochrome c  (intracellular)
   Genes: MetaCyc_GJDM_2797_MONOMER

4. MNXR62051_i, EC 1.7.2.1
   H2O + nitric oxide + ferricytochrome c <=> 2 H(+) + nitrite + a reduced c-type cytochrome  (intracellular)
   Genes: MetaCyc_GJDM_2797_MONOMER

5. MNXR62554_i, EC 1.7.2.4
   H2O + 2 ferricytochrome c + dinitrogen <=> 2 H(+) + 2 a reduced c-type cytochrome + dinitrogen oxide  (intracellular)

6. MNXR62050_i, EC 1.7.2.5
   H2O + 2 ferricytochrome c + dinitrogen oxide <=> 2 H(+) + 2 a reduced c-type cytochrome + 2 nitric oxide  (intracellular)

7. MNXR61976_i, EC 1.7.2.-
   H2O + 2 ferricytochrome c + hydroxylamine <=> 5 H(+) + nitrite + 2 a reduced c-type cytochrome  (intracellular)

8. MNXR61449_i, EC 1.10.2.2
   2 a reduced c-type cytochrome + L-glutamine residue <=> an ubiquinol + 2 ferricytochrome c  (intracellular)

9. MNXR63906_i, EC 1.10.3.-
   4 H(+) + 2 H2O + 2 L-glutamine residue <=> 4 H(+) + 2 an ubiquinol + dioxygen  (intracellular)
   Genes: MetaCyc_GJDM_1136_MONOMER

10. MNXR62587_i, EC 1.10.3.10, 1.10.3.11
   5 H(+) + 2 H2O + 2 L-glutamine residue <=> 5 H(+) + 2 an ubiquinol + dioxygen  (intracellular)
   Genes: MetaCyc_GJDM_1136_MONOMER

11. MNXR62394_i, EC 1.2.5.1
   H2O + pyruvate + L-glutamine residue <=> CO(2) + an ubiquinol + acetate  (intracellular)
   Genes: MetaCyc_GJDM_2599_MONOMER

12. MNXR62045_i, EC 1.6.5.3
   5 H(+) + NADH(2-) + L-glutamine residue <=> 4 H(+) + an ubiquinol + NAD(+)  (intracellular)
   Genes: MetaCyc_GJDM_1452_MONOMER

13. MNXR21696_i, EC 2.1.1.64
   H(+) + an ubiquinol + S-adenosyl-L-homocysteine <=> S-adenosyl-L-methionine + a demethylated ubiquinol  (intracellular)
   Genes: MetaCyc_GJDM_1275_MONOMER

14. MNXR49698_i, EC 2.1.1.-
   S-adenosyl-L-homocysteine + a methylated methyl acceptor <=> S-adenosyl-L-methionine + a demethylated methyl acceptor  (intracellular)

15. MNXR19361_i, EC 2.1.1.77
   H(+) + S-adenosyl-L-homocysteine + a protein L-β-isoaspartate α-methyl ester <=> S-adenosyl-L-methionine + a [protein]-L-β-isoaspartate  (intracellular)
   Genes: MetaCyc_GJDM_1484_MONOMER

16. RXN-13826
   precorrin-7: C44H52N4O14 + S-adenosyl-L-methionine <=> precorrin-8X(7-) + S-adenosyl-L-homocysteine + 2 H(+)  (intracellular)
   Genes: MetaCyc_GJDM_1471_MONOMER

17. RXN-13824
   precorrin-6B + S-adenosyl-L-methionine <=> precorrin-7: C44H52N4O14 + S-adenosyl-L-homocysteine + CO(2) + 3 H(+)  (intracellular)
   Genes: MetaCyc_GJDM_1471_MONOMER

18. S-Adenosyl-L-methionine:unsaturated-phospholipid methyltransferase (cyclizing), EC 2.1.1.79
   H(+) + S-adenosyl-L-homocysteine + a phospholipid cyclopropane fatty acid <=> a phospholipid olefinic fatty acid + S-adenosyl-L-methionine  (intracellular)
   Genes: MetaCyc_GJDM_571_MONOMER or MetaCyc_GJDM_1453_MONOMER

19. MNXR49040_i, EC 2.8.1.6
   H(+) + biotin + 2 5'-deoxyadenosine + 2 L-methionine zwitterion + an unsulfurated sulfur acceptor <=> dethiobiotin(1-) + 2 S-adenosyl-L-methionine + S-sulfanyl-[acceptor]  (intracellular)
   Genes: MetaCyc_GJDM_77_MONOMER

20. MNXR49860_i, EC 2.8.1.-
   H(+) + S-adenosyl-L-homocysteine + 5'-deoxyadenosine + L-methionine zwitterion + an unsulfurated sulfur acceptor + 2-methylthio-N-6-isopentyl adenosine-37 tRNA <=> 2 S-adenosyl-L-methionine + N-6-isopentyl adenosine-37 tRNA + S-sulfanyl-[acceptor]  (intracellular)
   Genes: MetaCyc_GJDM_1928_MONOMER

21. MNXR32316_i, EC 2.1.1.152
   H(+) + S-adenosyl-L-homocysteine + acetate + precorrin-6A <=> precorrin-5(8-) + S-adenosyl-L-methionine + H2O  (intracellular)

22. MNXR36765_i, EC 2.1.1.131
   2 H(+) + precorrin-4(8-) + S-adenosyl-L-homocysteine <=> S-adenosyl-L-methionine + precorrin-3B  (intracellular)

23. MNXR37261_i, EC 1.14.13.83
   H2O + NAD(+) + precorrin-3B <=> H(+) + NADH(2-) + precorrin-3A(7-) + dioxygen  (intracellular)

24. 2-Propyn-1-al:NAD+ oxidoreductase, EC 1.2.1.3
   H2O + prop-2-ynal + NAD(+) <=> 2 H(+) + NADH(2-) + propynoate  (intracellular)
   Genes: CGL_RS02755 or CGL_RS13310 or exaC

25. pyruvate:NAD+ 2-oxidoreductase (CoA-acetylating), EC 1.2.1.-, 1.2.1.51, 1.2.4.1, 1.8.1.4, 2.3.1.12
   CoA + pyruvate + NAD(+) <=> NADH(2-) + CO(2) + acetyl-CoA(4-)  (intracellular)
   Genes: lpdA or CGL_RS03435 or aceE or MetaCyc_GJDM_2599_MONOMER

26. Acetyl-CoA:carbon-dioxide ligase (ADP-forming), EC 6.4.1.2
   acetyl-CoA(4-) + Carboxybiotin-carboxyl-carrier protein <=> malonyl-CoA(5-) + Holo-[carboxylase]  (intracellular)
   Genes: CGL_RS04180 or CGL_RS03495

27. biotin-carboxyl-carrier-protein:carbon-dioxide ligase (ADP-forming), EC 6.3.4.14
   ATP + bicarbonate + Holo-[carboxylase] <=> Carboxybiotin-carboxyl-carrier protein + ADP + phosphate  (intracellular)
   Genes: CGL_RS03495 or CGL_RS04180

28. MNXR61851_i, EC 2.3.1.9
   CoA + acetoacetyl-CoA <=> 2 acetyl-CoA(4-)  (intracellular)
   Genes: MetaCyc_GJDM_2368_MONOMER

29. MNXR62028_i, EC 2.3.1.9
   CoA + 2-methylacetoacetyl-CoA(4-) <=> acetyl-CoA(4-) + propanoyl-CoA  (intracellular)
   Genes: MetaCyc_GJDM_2368_MONOMER

30. MNXR63861_i, EC 2.8.3.-
   propionate + succinyl-CoA <=> succinate(2-) + propanoyl-CoA  (intracellular)
   Genes: MetaCyc_GJDM_2558_MONOMER

31. MNXR62625_i, EC 2.3.1.9
   CoA + β-ketovaleryl-CoA <=> acetyl-CoA(4-) + propanoyl-CoA  (intracellular)
   Genes: MetaCyc_GJDM_2368_MONOMER

32. MNXR61478_i, EC 2.3.3.5
   H2O + oxaloacetate + propanoyl-CoA <=> H(+) + CoA + (2S,3S)-2-methylcitrate(3-)  (intracellular)
   Genes: MetaCyc_GJDM_653_MONOMER or MetaCyc_GJDM_689_MONOMER

33. MNXR61460_i, EC 1.2.1.27
   H(+) + NADH(2-) + bicarbonate + propanoyl-CoA <=> CoA + H2O + 2-methyl-3-oxopropanoate + NAD(+)  (intracellular)
   Genes: MetaCyc_GJDM_166_MONOMER or MetaCyc_GJDM_544_MONOMER

34. 2-Oxoglutarate dehydrogenase complex, EC 1.2.1.52, 1.2.4.2, 1.8.1.4, 2.3.1.61
   CoA + 2-oxoglutarate + NAD(+) <=> NADH(2-) + CO(2) + succinyl-CoA(5-)  (intracellular)
   Genes: lpdA or CGL_RS03435 or CGL_RS05635 or sucB

35. 2-oxoglutarate:[dihydrolipoyllysine-residue succinyltransferase]-lipoyllysine 2-oxidoreductase (decarboxylating, acceptor-succinylating), EC 1.2.4.2
   2 H(+) + 2-oxoglutarate + Enzyme N6-(lipoyl)lysine <=> CO(2) + [Dihydrolipoyllysine-residue succinyltransferase] S-succinyldihydrolipoyllysine  (intracellular)
   Genes: lpdA or CGL_RS03435 or CGL_RS05635 or sucB

36. RXN-13158.c, EC 1.1.1.85
   NAD(+) + (2R,3S)-3-isopropylmalate(2-) <=> NADH(2-) + CO(2) + 4-methyl-2-oxopentanoate  (intracellular)
   Genes: CGL_RS06400 or MetaCyc_GJDM_1270_MONOMER

37. MNXR47463_i, EC 2.3.1.41
   CO(2) + an acetoacetyl-[acp] + holo-[acyl-carrier protein] <=> acetyl-[acyl-carrier protein] + a malonyl-[acp]  (intracellular)
   Genes: MetaCyc_GJDM_831_MONOMER or MetaCyc_GJDM_2474_MONOMER

38. MNXR62017_i, EC 2.3.1.39
   H(+) + holo-[acyl-carrier protein] + malonyl-CoA <=> CoA + a malonyl-[acp]  (intracellular)
   Genes: MetaCyc_GJDM_831_MONOMER or MetaCyc_GJDM_2474_MONOMER

39. MNXR36778_i, EC 2.3.1.179
   a 3-oxo-cis-vaccenoyl-[acp] + CO(2) + holo-[acyl-carrier protein] <=> a palmitoleoyl-[acp] + a malonyl-[acp]  (intracellular)

40. MNXR37888_i, EC 3.1.2.14
   H2O + a palmitoleoyl-[acp] <=> H(+) + holo-[acyl-carrier protein] + palmitoleate  (intracellular)

41. MNXR37890_i, EC 3.1.2.14
   H(+) + cis-vaccenate + holo-[acyl-carrier protein] <=> a cis-vaccenoyl-[acp] + H2O  (intracellular)

42. MNXR23894_i
   H(+) + a cis-vaccen-2-enoyl-[acp] + NADPH <=> a cis-vaccenoyl-[acp] + NADP(+)  (intracellular)

43. MNXR62742_i, EC 1.1.1.100
   H(+) + NADPH + a 3-oxo-docosapentaenoyl [acp] <=> NADP(+) + 3R-hydroxy-docosapentaenoyl [acp]  (intracellular)

44. MNXR62989_i, EC 1.1.1.100
   H(+) + NADPH + 3-oxo-docosapentaenoyl-CoA <=> NADP(+) + 3-hydroxy-docosapentaenoyl-CoA  (intracellular)
   Genes: MetaCyc_GJDM_297_MONOMER or MetaCyc_GJDM_333_MONOMER or MetaCyc_GJDM_712_MONOMER

45. MNXR21506_i, EC 1.1.1.100
   H(+) + a 3-oxo-glutaryl-[acp] methyl ester + NADPH <=> a 3R-hydroxyglutaryl-[acp] methyl ester + NADP(+)  (intracellular)
   Genes: MetaCyc_GJDM_297_MONOMER or MetaCyc_GJDM_333_MONOMER or MetaCyc_GJDM_712_MONOMER

46. MNXR23888_i, EC 1.1.1.100
   H(+) + a 3-oxo-petroslinoyl-[acp] + NADPH <=> a (R)-3-hydroxypetroselinoyl-[acp] + NADP(+)  (intracellular)

47. MNXR23889_i, EC 4.2.1.-
   a petrosel-2-enoyl-[acp] + H2O <=> a (R)-3-hydroxypetroselinoyl-[acp]  (intracellular)

48. MNXR64039_i, EC 1.1.1.100
   H(+) + a cis-delta13-3-oxo-C32:1-[acp] + NADPH <=> a cis-delta13-3-hydroxyC32:1-[acp] + NADP(+)  (intracellular)

49. MNXR64051_i, EC 1.1.1.100
   H(+) + a cis-delta15-3-oxo-C34:1-[acp] + NADPH <=> a cis-delta15-3-hydroxyC34:1-[acp] + NADP(+)  (intracellular)

50. MNXR64059_i, EC 1.1.1.100
   H(+) + a cis,cis-delta19,37-3-oxo-C56:2-[acp] + NADPH <=> a cis,cis-delta19,37-3-hydroxy-C56:2-[acp] + NADP(+)  (intracellular)
   Genes: MetaCyc_GJDM_297_MONOMER or MetaCyc_GJDM_333_MONOMER or MetaCyc_GJDM_712_MONOMER

51. MNXR23876_i, EC 1.3.1.39
   H(+) + NADPH + a trans dodec-2-enoyl-[acp] <=> NADP(+) + a dodecanoyl-[acp]  (intracellular)
   Genes: MetaCyc_GJDM_831_MONOMER or MetaCyc_GJDM_2474_MONOMER

52. MNXR37884_i, EC 2.3.1.41
   CO(2) + a 3-oxo-myristoyl-[acp] + holo-[acyl-carrier protein] <=> a dodecanoyl-[acp] + a malonyl-[acp]  (intracellular)

53. MNXR37315_i, EC 2.3.1.41
   a 3-oxo-cis-Δ7-tetradecenoyl-[acp] + CO(2) + holo-[acyl-carrier protein] <=> a cis-Δ5-dodecenoyl-[acp] + a malonyl-[acp]  (intracellular)

54. MNXR24132_i, EC 1.3.1.10
   H(+) + a trans-Δ3-cis-Δ5-dodecenoyl-[acp] + NADPH <=> a cis-Δ5-dodecenoyl-[acp] + NADP(+)  (intracellular)

55. MNXR64065_i, EC 1.1.1.100
   H(+) + a cis,cis-delta15,27-3-oxo-C46:2-[acp] + NADPH <=> a cis,cis-delta15,27-3-hydroxyC46:2-[acp] + NADP(+)  (intracellular)
   Genes: MetaCyc_GJDM_297_MONOMER or MetaCyc_GJDM_333_MONOMER or MetaCyc_GJDM_712_MONOMER

56. MNXR64073_i, EC 1.1.1.100
   H(+) + a cis,cis-delta9,27-3-oxo-C46:2-[acp] + NADPH <=> a cis,cis-delta9,27-3-hydroxyC46:2-[acp] + NADP(+)  (intracellular)
   Genes: MetaCyc_GJDM_297_MONOMER or MetaCyc_GJDM_333_MONOMER or MetaCyc_GJDM_712_MONOMER

57. MNXR64052_i, EC 1.1.1.100
   H(+) + a cis-delta7-3-oxo-C26:1-[acp] + NADPH <=> a cis-delta7-3-hydroxyC26:1-[acp] + NADP(+)  (intracellular)

58. MNXR24130_i, EC 1.1.1.100
   H(+) + a 3-oxo-cis-Δ5-dodecenoyl-[acp] + NADPH <=> a 3R-hydroxy cis Δ5-dodecenoyl-[acp] + NADP(+)  (intracellular)
   Genes: MetaCyc_GJDM_297_MONOMER or MetaCyc_GJDM_333_MONOMER or MetaCyc_GJDM_712_MONOMER

59. MNXR24131_i, EC 4.2.1.59
   a trans-Δ3-cis-Δ5-dodecenoyl-[acp] + H2O <=> a 3R-hydroxy cis Δ5-dodecenoyl-[acp]  (intracellular)

60. MNXR64011_i, EC 1.1.1.100
   H(+) + a cis,cis-delta13,31-3-oxo-C50:2-[acp] + NADPH <=> a cis,cis-delta13,31-3-hydroxy C50:2-[acp] + NADP(+)  (intracellular)
   Genes: MetaCyc_GJDM_297_MONOMER or MetaCyc_GJDM_333_MONOMER or MetaCyc_GJDM_712_MONOMER

61. MNXR20331_i, EC 1.3.1.10
   H(+) + a trans-2-enoyl-[acyl-carrier protein] + NADPH <=> NADP(+) + a 2,3,4-saturated fatty acyl-[acp]  (intracellular)
   Genes: MetaCyc_GJDM_831_MONOMER or MetaCyc_GJDM_2474_MONOMER

62. MNXR20330_i, EC 1.3.1.9
   H(+) + NADH(2-) + a trans-2-enoyl-[acyl-carrier protein] <=> a 2,3,4-saturated fatty acyl-[acp] + NAD(+)  (intracellular)

63. MNXR63931_i, EC 2.3.1.51
   a 1,2-diacylglycerol-3-phosphate + holo-[acyl-carrier protein] <=> 1-acyl-sn-glycerol 3-phosphate + a 2,3,4-saturated fatty acyl-[acp]  (intracellular)
   Genes: MetaCyc_GJDM_2158_MONOMER

64. acyl-ACP:1-acyl-sn-glycerol-3-phosphate 2-O-acyltransferase, EC 2.3.1.51
   a 1,2-diacylglycerol-3-phosphate + holo-[acyl-carrier protein] <=> 1-acyl-sn-glycerol 3-phosphate + acyl-[acyl-carrier protein]  (intracellular)
   Genes: MetaCyc_GJDM_2872_MONOMER or MetaCyc_GJDM_2158_MONOMER

65. MNXR36837_i, EC 2.3.1.41
   CO(2) + a 3-oxoacyl-[acp] + holo-[acyl-carrier protein] <=> a 2,3,4-saturated fatty acyl-[acp] + a malonyl-[acp]  (intracellular)
   Genes: MetaCyc_GJDM_831_MONOMER or MetaCyc_GJDM_2474_MONOMER

66. MNXR37316_i, EC 2.3.1.41
   a 3-oxo-cis-Δ9-hexadecenoyl-[acp] + CO(2) + holo-[acyl-carrier protein] <=> a cis-Δ7-tetradecenoyl-[acp] + a malonyl-[acp]  (intracellular)

67. MNXR20967_i, EC 1.3.1.10
   H(+) + a trans-Δ3-cis-Δ7-tetradecenoyl-[acp] + NADPH <=> a cis-Δ7-tetradecenoyl-[acp] + NADP(+)  (intracellular)

68. MNXR24442_i, EC 1.1.1.100
   NADPH + a 3-oxo-behenoyl-[acp] <=> NADP(+) + a (R)-3-hydroxybehenoyl-[acp]  (intracellular)
   Genes: MetaCyc_GJDM_297_MONOMER or MetaCyc_GJDM_333_MONOMER or MetaCyc_GJDM_712_MONOMER

69. MNXR24505_i, EC 4.2.1.-
   H2O + a trans-docos-2-enoyl-[acp] <=> a (R)-3-hydroxybehenoyl-[acp]  (intracellular)

70. MNXR23866_i, EC 1.3.1.39
   H(+) + NADPH + a trans hex-2-enoyl-[acp] <=> NADP(+) + a hexanoyl-[acp]  (intracellular)

71. MNXR37881_i, EC 2.3.1.41
   CO(2) + a 3-oxo-octanoyl-[acp] + holo-[acyl-carrier protein] <=> a malonyl-[acp] + a hexanoyl-[acp]  (intracellular)

72. RXN3O-1803
   a palmitoyl-[acp] + a malonyl-[acp] <=> a 3-oxo-stearoyl-[acp] + CO(2) + holo-[acyl-carrier protein]  (intracellular)

73. MNXR23932_i, EC 1.1.1.100
   H(+) + a 3-oxo-stearoyl-[acp] + NADPH <=> a (R)-3-hydroxystearoyl-[acp] + NADP(+)  (intracellular)

74. MNXR23933_i, EC 4.2.1.59
   a trans-octadec-2-enoyl-[acp] + H2O <=> a (R)-3-hydroxystearoyl-[acp]  (intracellular)

75. MNXR23882_i, EC 1.1.1.100
   H(+) + NADPH + a 3-oxo-palmitoyl-[acp] <=> an (R)-3-hydroxypalmitoyl-[acp] + NADP(+)  (intracellular)

76. MNXR20008_i, EC 4.2.1.59
   H2O + a trans hexadecenoyl-[acp] <=> an (R)-3-hydroxypalmitoyl-[acp]  (intracellular)

77. MNXR64037_i, EC 1.1.1.100
   H(+) + a cis,cis-delta9,21-3-oxo-C40:2-[acp] + NADPH <=> a cis,cis-delta9,21-3-hydroxyC40:2-[acp] + NADP(+)  (intracellular)
   Genes: MetaCyc_GJDM_297_MONOMER or MetaCyc_GJDM_333_MONOMER or MetaCyc_GJDM_712_MONOMER

78. MNXR64025_i, EC 1.1.1.100
   H(+) + a cis,cis-delta17,35-3-oxo-C54:2-[acp] + NADPH <=> a cis,cis-delta17,35-3-hydroxyC54:2-[acp] + NADP(+)  (intracellular)
   Genes: MetaCyc_GJDM_297_MONOMER or MetaCyc_GJDM_333_MONOMER or MetaCyc_GJDM_712_MONOMER

79. MNXR64058_i, EC 1.1.1.100
   H(+) + a cis,cis-delta5,17-3-oxo-C36:2-[acp] + NADPH <=> a cis,cis-delta5,17-3-hydroxyC36:2[acp] + NADP(+)  (intracellular)
   Genes: MetaCyc_GJDM_297_MONOMER or MetaCyc_GJDM_333_MONOMER or MetaCyc_GJDM_712_MONOMER

80. MNXR64075_i, EC 1.1.1.100
   H(+) + a cis,cis-delta11,23-3-oxo-C42:2-[acp] + NADPH <=> a cis,cis-delta11,23-3-hydroxyC42:2-[acp] + NADP(+)  (intracellular)
   Genes: MetaCyc_GJDM_297_MONOMER or MetaCyc_GJDM_333_MONOMER or MetaCyc_GJDM_712_MONOMER

81. MNXR62733_i, EC 1.1.1.100
   H(+) + NADPH + 3-oxo-eicosatrienoyl-CoA <=> NADP(+) + 3-hydroxy-eicosatrienoyl-CoA  (intracellular)
   Genes: MetaCyc_GJDM_297_MONOMER or MetaCyc_GJDM_333_MONOMER or MetaCyc_GJDM_712_MONOMER

82. MNXR64086_i, EC 1.1.1.100
   H(+) + a cis-delta17-3-oxo-C36:1-[acp] + NADPH <=> a cis-delta17-3-hydroxyC36:1-[acp] + NADP(+)  (intracellular)

83. MNXR20969_i, EC 1.1.1.100
   H(+) + a 3-oxo-cis-Δ9-hexadecenoyl-[acp] + NADPH <=> a 3R-hydroxy cis Δ9-hexadecenoyl-[acp] + NADP(+)  (intracellular)

84. MNXR20970_i, EC 4.2.1.59
   a 3R-hydroxy cis Δ9-hexadecenoyl-[acp] <=> a trans-Δ3-cis-Δ9-hexadecenoyl-[acp] + H2O  (intracellular)

85. MNXR20971_i, EC 1.3.1.10
   H(+) + a trans-Δ3-cis-Δ9-hexadecenoyl-[acp] + NADPH <=> NADP(+) + a palmitoleoyl-[acp]  (intracellular)

86. MNXR64056_i, EC 1.1.1.100
   H(+) + a cis,cis-delta7,25-3-oxo-C44:2-[acp] + NADPH <=> a cis,cis-delta7,25-3-hydroxyC44:2-[acp] + NADP(+)  (intracellular)
   Genes: MetaCyc_GJDM_297_MONOMER or MetaCyc_GJDM_333_MONOMER or MetaCyc_GJDM_712_MONOMER

87. MNXR64080_i, EC 1.1.1.100
   H(+) + a cis-delta5-3-oxo-C24:1-[acp] + NADPH <=> a cis-delta5-3-hydroxyC24:1-[acp] + NADP(+)  (intracellular)

88. MNXR64017_i, EC 1.1.1.100
   H(+) + a cis,cis-delta15,33-3-oxo-C52:2-[acp] + NADPH <=> a cis,cis-delta15,33-3-hydroxy C52:2-[acp] + NADP(+)  (intracellular)
   Genes: MetaCyc_GJDM_297_MONOMER or MetaCyc_GJDM_333_MONOMER or MetaCyc_GJDM_712_MONOMER

89. MNXR64024_i, EC 1.1.1.100
   H(+) + a cis,cis-delta5,23-3-oxo-C42:2-[acp] + NADPH <=> a cis,cis-delta5,23-3-hydroxyC42:2-[acp] + NADP(+)  (intracellular)
   Genes: MetaCyc_GJDM_297_MONOMER or MetaCyc_GJDM_333_MONOMER or MetaCyc_GJDM_712_MONOMER

90. MNXR64091_i, EC 1.1.1.100
   H(+) + a cis,cis-delta19,31-3-oxo-C50:2-[acp] + NADPH <=> a cis,cis-delta19,31-3-hydroxyC50:2-[acp] + NADP(+)  (intracellular)
   Genes: MetaCyc_GJDM_297_MONOMER or MetaCyc_GJDM_333_MONOMER or MetaCyc_GJDM_712_MONOMER

91. MNXR62624_i, EC 1.1.1.36
   H(+) + β-ketovaleryl-CoA + NADPH <=> (R)-3-hydroxyvaleryl-CoA + NADP(+)  (intracellular)
   Genes: MetaCyc_GJDM_2419_MONOMER

92. MNXR21510_i, EC 1.1.1.100
   H(+) + a 3-oxo-pimelyl-[acp] methyl ester + NADPH <=> a 3R-hydroxypimelyl-[acp] methyl ester + NADP(+)  (intracellular)

93. MNXR64040_i, EC 1.1.1.100
   H(+) + a cis,cis-delta7,19-3-oxo-C38:2-[acp] + NADPH <=> a cis,cis-delta7,19-3-hydroxyC38:2-[acp] + NADP(+)  (intracellular)
   Genes: MetaCyc_GJDM_297_MONOMER or MetaCyc_GJDM_333_MONOMER or MetaCyc_GJDM_712_MONOMER

94. MNXR63284_i, EC 1.1.1.36
   H(+) + NADPH + acetoacetyl-CoA <=> (R)-3-hydroxybutanoyl-CoA(4-) + NADP(+)  (intracellular)
   Genes: MetaCyc_GJDM_2419_MONOMER

95. MNXR64074_i, EC 1.1.1.100
   H(+) + a cis,cis-delta21,39-3-oxo-C58:2-[acp] + NADPH <=> a cis,cis-delta21,39-3-hydroxyC58:2-[acp] + NADP(+)  (intracellular)
   Genes: MetaCyc_GJDM_297_MONOMER or MetaCyc_GJDM_333_MONOMER or MetaCyc_GJDM_712_MONOMER

96. MNXR62894_i, EC 1.1.1.36
   H(+) + 3-oxo-fatty acyl-CoA(4-) + NADPH <=> NADP(+) + a (3R)-3-hydroxyacyl-CoA  (intracellular)
   Genes: MetaCyc_GJDM_2419_MONOMER

97. MNXR20609_i, EC 5.1.2.3
   a (3R)-3-hydroxyacyl-CoA <=> a (3S)-3-hydroxyacyl-CoA  (intracellular)

98. MNXR61444_i, EC 1.1.1.211, 1.1.1.35
   H(+) + NADH(2-) + 3-oxo-fatty acyl-CoA(4-) <=> a (3S)-3-hydroxyacyl-CoA + NAD(+)  (intracellular)
   Genes: MetaCyc_GJDM_912_MONOMER

99. MNXR20333_i, EC 4.2.1.17, 4.2.1.74
   H2O + a trans-2-enoyl-CoA <=> a (3S)-3-hydroxyacyl-CoA  (intracellular)
   Genes: MetaCyc_GJDM_912_MONOMER

100. L-Histidinol:NAD+ oxidoreductase, EC 1.1.1.23
   3 H(+) + 2 NADH(2-) + L-histidine zwitterion <=> L-histidinol(1+) + H2O + 2 NAD(+)  (intracellular)
   Genes: hisD or MetaCyc_GJDM_2075_MONOMER

101. MNXR24001_i, EC 1.2.1.3
   H2O + NAD(+) + 3-dimethylsulfoniopropionaldehyde <=> 2 H(+) + NADH(2-) + S,S-dimethyl-beta-propiothetin  (intracellular)
   Genes: MetaCyc_GJDM_546_MONOMER or MetaCyc_GJDM_2657_MONOMER or MetaCyc_GJDM_2777_MONOMER

102. MNXR22555_i, EC 1.2.1.3
   H2O + D-glyceraldehyde 3-phosphate + NAD(+) <=> 2 H(+) + NADH(2-) + 3-phospho-D-glycerate  (intracellular)
   Genes: MetaCyc_GJDM_546_MONOMER or MetaCyc_GJDM_2657_MONOMER or MetaCyc_GJDM_2777_MONOMER

103. MNXR58968_i, EC 2.4.1.-, 2.4.1.266
   H(+) + 2-O-(alpha-D-glucopyranosyl)-3-O-phospho-D-glycerate + UDP <=> 3-phospho-D-glycerate + UDP-D-glucose(2-)  (intracellular)
   Genes: MetaCyc_GJDM_1099_MONOMER

104. MNXR36657_i, EC 2.4.1.266
   H(+) + 2-O-(alpha-D-glucopyranosyl)-3-O-phospho-D-glycerate + ribonucleoside diphosphate <=> 3-phospho-D-glycerate + an NDP-α-D-glucose  (intracellular)
   Genes: MetaCyc_GJDM_1099_MONOMER

105. MNXR21056_i
   H(+) + CMP + phosphate + 2-phosphono-formylglycerate <=> 3-phospho-D-glycerate + H2O + CMP-5'-phosphonoformate  (intracellular)

106. MNXR63785_i
   H(+) + UDP + alpha,alpha-trehalose <=> D-glucopyranose + UDP-D-glucose(2-)  (intracellular)
   Genes: MetaCyc_GJDM_2280_MONOMER

107. MNXR62592_i, EC 2.4.1.25
   alpha-maltotriose + glucan <=> D-glucopyranose + glucan  (intracellular)
   Genes: MetaCyc_GJDM_2276_MONOMER

108. D-Glucose-1-phosphate phosphohydrolase, EC 3.1.3.10
   H2O + alpha-D-glucose 1-phosphate(2-) <=> D-glucopyranose + phosphate  (intracellular)

109. MNXR62414_i, EC 1.2.1.3
   2 H(+) + NADH(2-) + (2-trans-6-trans)-farnesoate <=> (2E,6E)-farnesal + H2O + NAD(+)  (intracellular)
   Genes: MetaCyc_GJDM_2777_MONOMER

110. MNXR20704_i, EC 1.2.1.3
   H2O + octanal + NAD(+) <=> 2 H(+) + NADH(2-) + octanoate  (intracellular)
   Genes: MetaCyc_GJDM_2777_MONOMER

111. RXN-13854
   NH4(+) + 2 H2O + 3 NAD(+) <=> nitrite + 3 NADH(2-) + 4 H(+)  (intracellular)
   Genes: MetaCyc_GJDM_2797_MONOMER

112. MNXR63220_i, EC 1.2.1.3
   H2O + fatty aldehyde + NAD(+) <=> H(+) + NADH(2-) + fatty acid anion  (intracellular)
   Genes: MetaCyc_GJDM_546_MONOMER or MetaCyc_GJDM_2657_MONOMER or MetaCyc_GJDM_2777_MONOMER

113. Acyl-CoA hydrolase, EC 3.1.2.18, 3.1.2.19, 3.1.2.20
   H2O + acyl-CoA <=> H(+) + CoA + fatty acid anion  (intracellular)
   Genes: MetaCyc_GJDM_1645_MONOMER or MetaCyc_GJDM_2575_MONOMER

114. Alkanal,reduced-FMN:oxygen oxidoreductase (1-hydroxylating, luminescing), EC 1.14.14.3
   2 H(+) + H2O + hnu + flavin mononucleotide + fatty acid anion <=> FMNH2 + aldehyde + dioxygen  (intracellular)
   Genes: MetaCyc_GJDM_2095_MONOMER or MetaCyc_GJDM_2191_MONOMER or MetaCyc_GJDM_2288_MONOMER

115. primary_alcohol:NADP+ oxidoreductase, EC 1.1.1.2, 1.1.1.71
   H(+) + aldehyde + NADPH <=> NADP(+) + a primary alcohol  (intracellular)
   Genes: MetaCyc_GJDM_342_MONOMER

116. phosphate-monoester phosphohydrolase, EC 3.1.3.1, 3.1.3.2
   a primary alcohol + phosphate <=> phosphate monoester (0) + H2O  (intracellular)
   Genes: MetaCyc_GJDM_2242_MONOMER or MetaCyc_GJDM_2433_MONOMER or MetaCyc_GJDM_2210_MONOMER

117. MNXR63926_i, EC 1.11.1.15
   thioredoxin + alkyl hydroperoxide <=> thioredoxin disulfide + H2O + a primary alcohol  (intracellular)
   Genes: MetaCyc_GJDM_1073_MONOMER

118. alkane,reduced-flavoprotein:oxygen oxidoreductase (RH-hydroxylating), EC 1.14.14.1
   H2O + an oxidized flavoprotein + a primary alcohol <=> a reduced flavoprotein + A + dioxygen  (intracellular)
   Genes: MetaCyc_GJDM_553_MONOMER

119. MNXR22215_i
   2 Fe(2+) + 2 dioxygen <=> 2 Fe(3+) + 2 superoxide  (intracellular)

120. MNXR62621_i
   H(+) + Fe(2+) + hydrogen peroxide <=> Fe(3+) + H2O + hydroxyl  (intracellular)

121. MNXR62372_i
   H(+) + 8-oxo-dGTP <=> dGTP(3-) + hydroxyl  (intracellular)

122. MNXR62371_i
   H(+) + 8-oxo-GTP <=> GTP + hydroxyl  (intracellular)

123. MNXR24366_i
   H2O + dGTP(3-) + an oxidized flavodoxin <=> a reduced flavodoxin + GTP  (intracellular)

124. MNXR20356_i, EC 1.18.1.2
   H(+) + an oxidized flavodoxin + NADPH <=> a reduced flavodoxin + NADP(+)  (intracellular)
   Genes: MetaCyc_GJDM_2737_MONOMER

125. MNXR24363_i
   H2O + dCTP(3-) + an oxidized flavodoxin <=> a reduced flavodoxin + CTP(3-)  (intracellular)

126. MNXR24364_i
   H2O + an oxidized flavodoxin + dUTP(3-) <=> UTP (3-) + a reduced flavodoxin  (intracellular)

127. MNXR24365_i
   H2O + dATP + an oxidized flavodoxin <=> ATP + a reduced flavodoxin  (intracellular)

128. MNXR14429_i, EC 3.1.3.2, 3.6.1.29, 3.6.1.5
   H(+) + 2 H(+) + UMP(2-) + 2 phosphate <=> UTP (3-) + 2 H2O  (intracellular)

129. MNXR24870_i, EC 2.7.7.59
   diphosphate(3-) + a uridylylated PII protein <=> a PII protein + UTP (3-)  (intracellular)
   Genes: MetaCyc_GJDM_2035_MONOMER

130. MNXR9881_i, EC 3.6.1.5
   2 H2O + CTP(3-) <=> H(+) + 2 H(+) + CMP + 2 phosphate  (intracellular)

131. MNXR63932_i, EC 2.7.7.41
   H(+) + a 1,2-diacylglycerol-3-phosphate + CTP(3-) <=> diphosphate(3-) + a CDP-2,3,4-saturated-diacylglycerol  (intracellular)
   Genes: MetaCyc_GJDM_2000_MONOMER

132. MNXR63860_i, EC 2.7.7.77
   H(+) + MoO2-molybdopterin cofactor + GTP <=> diphosphate(3-) + Mo(VI)-molybdopterin guanine dinucleotide  (intracellular)
   Genes: MetaCyc_GJDM_1181_MONOMER

133. MNXR14612_i, EC 2.7.7.48, 2.7.7.6
   diphosphate(3-) + RNA <=> RNA + ribonucleoside triphosphate  (intracellular)
   Genes: MetaCyc_GJDM_494_MONOMER or MetaCyc_GJDM_495_MONOMER or MetaCyc_GJDM_563_MONOMER or MetaCyc_GJDM_1588_MONOMER

134. MNXR17217_i, EC 2.7.7.56, 2.7.7.8
   RNA + ribonucleoside diphosphate <=> RNA + phosphate  (intracellular)
   Genes: MetaCyc_GJDM_2481_MONOMER or MetaCyc_GJDM_1954_MONOMER

135. MNXR36946_i, EC 3.6.1.19
   H2O + ribonucleoside triphosphate <=> H(+) + diphosphate(3-) + a nucleoside monophosphate  (intracellular)
   Genes: MetaCyc_GJDM_306_MONOMER or MetaCyc_GJDM_767_MONOMER or MetaCyc_GJDM_1302_MONOMER or MetaCyc_GJDM_1405_MONOMER or MetaCyc_GJDM_2190_MONOMER or MetaCyc_GJDM_2731_MONOMER

136. MNXR36846_i, EC 3.1.11.2
   DNA <=> DNA + a nucleoside monophosphate  (intracellular)
   Genes: MetaCyc_GJDM_664_MONOMER or MetaCyc_GJDM_2724_MONOMER

137. MNXR61639_i, EC 3.1.13.3
   H2O + oligonucleotide <=> a nucleoside monophosphate  (intracellular)
   Genes: MetaCyc_GJDM_2449_MONOMER

138. 5'-ribonucleotide phosphohydrolase, EC 3.1.3.31, 3.1.3.5
   H2O + a nucleoside monophosphate <=> ribonucleoside + phosphate  (intracellular)
   Genes: MetaCyc_GJDM_24_MONOMER or MetaCyc_GJDM_23_MONOMER

139. MNXR61637_i, EC 3.1.11.6
   H2O + single-stranded DNA <=> a single-stranded oligodeoxyribonucleotide + a nucleoside monophosphate  (intracellular)
   Genes: MetaCyc_GJDM_1012_MONOMER or MetaCyc_GJDM_1013_MONOMER

140. MNXR61655_i, EC 3.1.26.4
   H2O + a RNA-DNA hybrid <=> DNA + a nucleoside monophosphate  (intracellular)
   Genes: MetaCyc_GJDM_2210_MONOMER or MetaCyc_GJDM_2011_MONOMER

141. MNXR37948_i, EC 3.1.11.-
   DNA <=> a nucleoside monophosphate  (intracellular)
   Genes: MetaCyc_GJDM_1273_MONOMER

142. MNXR38001_i, EC 3.1.13.5
   a tRNA precursor with a 5' extension and a short 3' extension <=> a tRNA precursor with a 5' extension + a nucleoside monophosphate  (intracellular)

143. MNXR24308_i, EC 3.1.26.5
   a tRNA precursor with a 5' extension <=> a single-stranded RNA + an uncharged tRNA  (intracellular)
   Genes: MetaCyc_GJDM_3075_MONOMER

144. MNXR24321_i, EC 3.1.26.12
   RNase E mRNA processing substrate <=> RNase E processing product mRNA + a single-stranded RNA  (intracellular)
   Genes: MetaCyc_GJDM_2340_MONOMER

145. MNXR19661_i, EC 3.1.26.12
   RNase E degradation substrate mRNA <=> a single-stranded RNA  (intracellular)
   Genes: MetaCyc_GJDM_2340_MONOMER

146. MNXR24322_i, EC 3.1.26.12
   5S rRNA + 2 a single-stranded RNA <=> 9S rRNA  (intracellular)
   Genes: MetaCyc_GJDM_2340_MONOMER

147. MNXR24323_i, EC 3.1.26.12
   RNase G degradation substrate mRNA <=> 2 a single-stranded RNA  (intracellular)
   Genes: MetaCyc_GJDM_2340_MONOMER

148. MNXR19665_i, EC 3.1.26.5
   a tRNA precursor with a 5' extension and a short 3' extension <=> a single-stranded RNA + a tRNA precursor with a short 3' extension  (intracellular)
   Genes: MetaCyc_GJDM_3075_MONOMER

149. MNXR19663_i, EC 3.1.26.3
   RNase III mRNA processing substrate <=> RNase III processing product mRNA + 2 a single-stranded RNA  (intracellular)
   Genes: MetaCyc_GJDM_1878_MONOMER or MetaCyc_GJDM_2048_MONOMER

150. MNXR38000_i, EC 2.7.7.56
   ribonucleoside diphosphate + an uncharged tRNA <=> a tRNA precursor with a short 3' extension + phosphate  (intracellular)
   Genes: MetaCyc_GJDM_2481_MONOMER

151. MNXR38002_i, EC 3.1.13.5
   a tRNA precursor with a short 3' extension <=> an uncharged tRNA + a nucleoside monophosphate  (intracellular)

152. MNXR37944_i, EC 3.1.13.1
   a tRNA precursor with a 5' extension and a long 3' trailer <=> a tRNA precursor with a 5' extension + a nucleoside monophosphate  (intracellular)

153. MNXR37999_i, EC 2.7.7.56
   ribonucleoside diphosphate + a tRNA precursor with a 5' extension <=> a tRNA precursor with a 5' extension and a short 3' extension + phosphate  (intracellular)
   Genes: MetaCyc_GJDM_2481_MONOMER

154. MNXR24313_i, EC 3.1.26.12
   a polycistronic tRNA precursor <=> a tRNA precursor with a 5' extension and a short 3' extension + a polycistronic tRNA precursor  (intracellular)
   Genes: MetaCyc_GJDM_2340_MONOMER

155. MNXR37998_i, EC 3.1.13.1
   a tRNA precursor with a 5' extension and a long 3' trailer <=> a tRNA precursor with a 5' extension and a short 3' extension + a nucleoside monophosphate  (intracellular)
   Genes: MetaCyc_GJDM_1954_MONOMER